Butanoate metabolism in Neisseria lactamica (strain 020-06)
Subsystem of Path2Models BMID000000141558, a genome-scale metabolic model of Neisseria lactamica (strain 020-06). It holds 10 reactions and 18 genes.
The model assigns no subsystems; reactions are grouped by the KEGG pathway of their KEGG reaction, so a group may be only a fragment of its pathway. Arrows are two-way because the pipeline did not curate directions.

- 2 H(+) + NADH(2-) + succinate(2-) <-> 4-oxobutanoate + H2O + NAD(+) in the intracellular. Succinate-semialdehyde:NAD+ oxidoreductase (EC 1.2.1.16, 1.2.1.24), encoded by NLA_7860.
- H(+) + NADH(2-) + (R)-acetoin <-> (R,R)-butane-2,3-diol + NAD(+) in the intracellular. (R,R)-Butane-2,3-diol:NAD+ oxidoreductase (EC 1.1.1.4), encoded by NLA_16290 or MetaCyc_GJ91_1654_MONOMER.
- H(+) + NADH(2-) + butane-2,3-dione <-> (R)-acetoin + NAD(+) in the intracellular. (R)-Acetoin:NAD+ oxidoreductase (EC 1.1.1.303, 1.1.1.4, 1.1.1.5), encoded by NLA_16290.
- 2 H(+) + succinate(2-) + NADPH <-> 4-oxobutanoate + H2O + NADP(+) in the intracellular. Succinate-semialdehyde:NADP+ oxidoreductase (EC 1.2.1.16, 1.2.1.79), encoded by NLA_7860 or MetaCyc_GJ91_821_MONOMER.
- H(+) + butanal + NADPH <-> butan-1-ol + NADP(+) in the intracellular. R03545 (EC 1.1.1.-), no gene assigned.
- H(+) + butanoyl-CoA + NADPH <-> butanal + CoA + NADP(+) in the intracellular. butanal:NADP+ oxidoreductase (CoA-acylating) (EC 1.2.1.10, 1.2.1.57), no gene assigned.
- succinate(2-) + Ubiquinone <-> Ubiquinol + fumarate(2-) in the intracellular. Succinate:ubiquinone oxidoreductase (EC 1.3.5.1), encoded by NLA_13090 or NLA_13100 or NLA_13110 or NLA_13120 or NLA_6610.
- H(+) + 2 pyruvate <-> CO(2) + 2-acetyllactate in the intracellular. pyruvate:pyruvate acetaldehydetransferase (decarboxylating) (EC 2.2.1.6, 4.1.3.18), encoded by NLA_7060 or NLA_7070 or MetaCyc_GJ91_741_MONOMER or MetaCyc_GJ91_742_MONOMER.
- H(+) + CO(2) + reduced ferredoxin + acetyl-CoA(4-) <-> CoA + oxidized ferredoxin + pyruvate in the intracellular. pyruvate:ferredoxin 2-oxidoreductase (CoA-acetylating) (EC 1.2.7.-, 1.2.7.1), encoded by NLA_11750 or NLA_11760 or NLA_11770 or NLA_13040 or NLA_13130.
- CoA + pyruvate <-> acetyl-CoA(4-) + formate in the intracellular. Acetyl-CoA:formate C-acetyltransferase (EC 1.97.1.4, 2.3.1.54), encoded by NLA_11750 or NLA_11760 or NLA_11770 or NLA_13040 or NLA_13130.

Genes: NLA_7860, MetaCyc_GJ91_821_MONOMER, NLA_7060, NLA_7070, MetaCyc_GJ91_741_MONOMER, MetaCyc_GJ91_742_MONOMER, NLA_16290, MetaCyc_GJ91_1654_MONOMER, NLA_11750, NLA_11760, NLA_11770, NLA_13040, NLA_13130, NLA_13090, NLA_13100, NLA_13110, NLA_13120, NLA_6610